tarmodelcandida (hongzhonglu/AlphaGEM): Glycerophospholipid metabolism (part 1 of 4)
Organism: an organism or community that the file does not name
407 reactions and 24 genes.

1. ethanolamine kinase (r_0368), EC 2.7.1.32, 2.7.1.82
   ATP + ethanolamine → ADP + H+ + O-phosphoethanolamine  (cytosol)
   Genes: A0A1D8PK80
   Evidence: PMID 9506987

2. phosphoethanolamine cytidyltransferase (r_0885), EC 2.7.7.14
   CTP + H+ + O-phosphoethanolamine → CDP-ethanolamine + diphosphate  (cytosol)
   Genes: A0A1D8PG14

3. glycerol-3-phosphate dehydrogenase (NAD) (r_0491), EC 1.1.1.8
   dihydroxyacetone phosphate + H+ + NADH → glycerol 3-phosphate + NAD  (cytosol)
   Genes: Q59W33
   Evidence: PMID 8196651

4. glycerophosphodiester phosphodiesterase (glycerophosphocholine) (r_0497), EC 3.1.4.46
   H2O + sn-glycero-3-phosphocholine → choline + glycerol 3-phosphate + H+  (cytosol)
   Genes: A0A1D8PNZ7
   Evidence: PMID 16141200

5. choline kinase (r_0273), EC 2.7.1.32
   ATP + choline → ADP + choline phosphate + H+  (cytosol)
   Genes: A0A1D8PK80
   Evidence: PMID 10329685

6. acyl dhap reductase (16:0), ER membrane (r_2324), EC 1.1.1.101
   H+ + NADPH + acylglycerone phosphate (16:0) → NADP(+) + 1-acyl-sn-glycerol 3-phosphate (16:0)  (erm)
   Genes: A0A1D8PJ12
   Evidence: PMID 22345606

7. acyl dhap reductase (16:1), ER membrane (r_2325), EC 1.1.1.101
   H+ + NADPH + acylglycerone phosphate (16:1) → NADP(+) + 1-acyl-sn-glycerol 3-phosphate (16:1)  (erm)
   Genes: A0A1D8PJ12
   Evidence: PMID 22345606

8. acyl dhap reductase (18:0), ER membrane (r_2326), EC 1.1.1.101
   H+ + NADPH + acylglycerone phosphate (18:0) → NADP(+) + 1-acyl-sn-glycerol 3-phosphate (18:0)  (erm)
   Genes: A0A1D8PJ12
   Evidence: PMID 22345606

9. acyl dhap reductase (18:1), ER membrane (r_2327), EC 1.1.1.101
   H+ + NADPH + acylglycerone phosphate (18:1) → NADP(+) + 1-acyl-sn-glycerol 3-phosphate (18:1)  (erm)
   Genes: A0A1D8PJ12
   Evidence: PMID 22345606

10. acyl dhap reductase (16:0), lipid particle (r_2328), EC 1.1.1.101
   H+ + acylglycerone phosphate (16:0) + NADPH → 1-acyl-sn-glycerol 3-phosphate (16:0) + NADP(+)  (lp)
   Genes: A0A1D8PJ12
   Evidence: PMID 22345606

11. acyl dhap reductase (16:1), lipid particle (r_2329), EC 1.1.1.101
   H+ + acylglycerone phosphate (16:1) + NADPH → 1-acyl-sn-glycerol 3-phosphate (16:1) + NADP(+)  (lp)
   Genes: A0A1D8PJ12
   Evidence: PMID 22345606

12. acyl dhap reductase (18:0), lipid particle (r_2330), EC 1.1.1.101
   H+ + acylglycerone phosphate (18:0) + NADPH → 1-acyl-sn-glycerol 3-phosphate (18:0) + NADP(+)  (lp)
   Genes: A0A1D8PJ12
   Evidence: PMID 22345606

13. acyl dhap reductase (18:1), lipid particle (r_2331), EC 1.1.1.101
   H+ + acylglycerone phosphate (18:1) + NADPH → 1-acyl-sn-glycerol 3-phosphate (18:1) + NADP(+)  (lp)
   Genes: A0A1D8PJ12
   Evidence: PMID 22345606

14. CDP-diacylglycerol synthase (1-16:0, 2-16:1), mitochondrial membrane (r_2440), EC 2.7.7.41
   phosphatidate (1-16:0, 2-16:1) + CTP + H+ ⇌ diphosphate + CDP-diacylglycerol (1-16:0, 2-16:1)  (mitochondrial membrane)
   Genes: A0A1D8PNV9
   Evidence: PMID 22345606

15. phosphatidylglycerolphosphate synthase (1-16:0, 2-16:1), mitochondrial membrane (r_2536), EC 2.7.8.5
   CDP-diacylglycerol (1-16:0, 2-16:1) + glycerol 3-phosphate → CMP + 3-(3-sn-phosphatidyl)-sn-glycerol 1-phosphate (1-16:0, 2-16:1)  (mitochondrial membrane)
   Genes: A0A1D8PQL5
   Evidence: PMID 22345606
   Note: model.S(1588,1228) curated (PR #222)

16. PGP phosphatase (1-16:0, 2-16:1), mitochondrial membrane (r_2542), EC 3.1.3.27
   3-(3-sn-phosphatidyl)-sn-glycerol 1-phosphate (1-16:0, 2-16:1) + H2O → 2 H+ + phosphatidylglycerol (1-16:0, 2-16:1) + phosphate  (mitochondrial membrane)
   Genes: A0A1D8PPL4
   Evidence: PMID 22345606
   Note: model.S(1588,1234) curated (PR #222)

17. CL synthase (1-16:0, 2-16:1, 3-16:0, 4-16:1), mitochondrial membrane (r_2548), EC 2.7.8.41
   CDP-diacylglycerol (1-16:0, 2-16:1) + phosphatidylglycerol (1-16:0, 2-16:1) → 2 H+ + CMP + cardiolipin (1-16:0, 2-16:1, 3-16:0, 4-16:1)  (mitochondrial membrane)
   Genes: Q5AB72
   Evidence: PMID 22345606
   Note: model.S(1588,1240) curated (PR #222)

18. CL (1-16:0, 2-16:1, 3-16:0, 4-16:1) phospholipase (1-position), mitochondrial membrane (r_2584), EC 3.5.1.-
   H2O + cardiolipin (1-16:0, 2-16:1, 3-16:0, 4-16:1) → H+ + monolysocardiolipin (2-16:1, 3-16:0, 4-16:1) + palmitate  (mitochondrial membrane)
   Genes: A0A1D8PPD3
   Evidence: PMID 22345606

19. MLCL (2-16:1, 3-16:0, 4-16:1):PC (1-16:0, 2-16:1) acyltransferase, mitochondrial membrane (r_2620), EC 2.3.1.23
   monolysocardiolipin (2-16:1, 3-16:0, 4-16:1) + phosphatidylcholine (1-16:0, 2-16:1) ⇌ cardiolipin (1-16:1, 2-16:1, 3-16:0, 4-16:1) + 1-acylglycerophosphocholine (16:0)  (mitochondrial membrane)
   Genes: A0A1D8PIG7
   Evidence: PMID 22345606

20. CL (1-16:1, 2-16:1, 3-16:0, 4-16:1) phospholipase (3-position), mitochondrial membrane (r_2605), EC 3.5.1.-
   H2O + cardiolipin (1-16:1, 2-16:1, 3-16:0, 4-16:1) → H+ + palmitate + monolysocardiolipin (1-16:1, 2-16:1, 4-16:1)  (mitochondrial membrane)
   Genes: A0A1D8PPD3
   Evidence: PMID 22345606

21. MLCL (1-16:1, 2-16:1, 4-16:1):PC (1-16:0, 2-16:1) acyltransferase, mitochondrial membrane (r_2732), EC 2.3.1.23
   monolysocardiolipin (1-16:1, 2-16:1, 4-16:1) + phosphatidylcholine (1-16:0, 2-16:1) ⇌ cardiolipin (1-16:1, 2-16:1, 3-16:1, 4-16:1) + 1-acylglycerophosphocholine (16:0)  (mitochondrial membrane)
   Genes: A0A1D8PIG7
   Evidence: PMID 22345606

22. MLCL (2-16:1, 3-16:1, 4-16:1):PC (1-16:0, 2-16:1) acyltransferase, mitochondrial membrane (r_2628), EC 2.3.1.23
   monolysocardiolipin (2-16:1, 3-16:1, 4-16:1) + phosphatidylcholine (1-16:0, 2-16:1) ⇌ cardiolipin (1-16:1, 2-16:1, 3-16:1, 4-16:1) + 1-acylglycerophosphocholine (16:0)  (mitochondrial membrane)
   Genes: A0A1D8PIG7
   Evidence: PMID 22345606

23. MLCL (2-16:1, 3-16:1, 4-16:1):PC (1-16:1, 2-16:1) acyltransferase, mitochondrial membrane (r_2629), EC 2.3.1.23
   monolysocardiolipin (2-16:1, 3-16:1, 4-16:1) + phosphatidylcholine (1-16:1, 2-16:1) ⇌ cardiolipin (1-16:1, 2-16:1, 3-16:1, 4-16:1) + 1-acylglycerophosphocholine (16:1)  (mitochondrial membrane)
   Genes: A0A1D8PIG7
   Evidence: PMID 22345606

24. MLCL (2-16:1, 3-16:1, 4-16:1):PC (1-18:0, 2-16:1) acyltransferase, mitochondrial membrane (r_2630), EC 2.3.1.23
   monolysocardiolipin (2-16:1, 3-16:1, 4-16:1) + phosphatidylcholine (1-18:0, 2-16:1) ⇌ cardiolipin (1-16:1, 2-16:1, 3-16:1, 4-16:1) + 1-acylglycerophosphocholine (18:0)  (mitochondrial membrane)
   Genes: A0A1D8PIG7
   Evidence: PMID 22345606

25. MLCL (2-16:1, 3-16:1, 4-16:1):PC (1-18:1, 2-16:1) acyltransferase, mitochondrial membrane (r_2631), EC 2.3.1.23
   monolysocardiolipin (2-16:1, 3-16:1, 4-16:1) + phosphatidylcholine (1-18:1, 2-16:1) ⇌ cardiolipin (1-16:1, 2-16:1, 3-16:1, 4-16:1) + 1-acylglycerophosphocholine (18:1)  (mitochondrial membrane)
   Genes: A0A1D8PIG7
   Evidence: PMID 22345606

26. MLCL (1-16:1, 2-16:1, 4-16:1):PC (1-16:1, 2-16:1) acyltransferase, mitochondrial membrane (r_2733), EC 2.3.1.23
   monolysocardiolipin (1-16:1, 2-16:1, 4-16:1) + phosphatidylcholine (1-16:1, 2-16:1) ⇌ cardiolipin (1-16:1, 2-16:1, 3-16:1, 4-16:1) + 1-acylglycerophosphocholine (16:1)  (mitochondrial membrane)
   Genes: A0A1D8PIG7
   Evidence: PMID 22345606

27. MLCL (1-16:1, 2-16:1, 4-16:1):PC (1-18:0, 2-16:1) acyltransferase, mitochondrial membrane (r_2734), EC 2.3.1.23
   monolysocardiolipin (1-16:1, 2-16:1, 4-16:1) + phosphatidylcholine (1-18:0, 2-16:1) ⇌ cardiolipin (1-16:1, 2-16:1, 3-16:1, 4-16:1) + 1-acylglycerophosphocholine (18:0)  (mitochondrial membrane)
   Genes: A0A1D8PIG7
   Evidence: PMID 22345606

28. MLCL (1-16:1, 2-16:1, 4-16:1):PC (1-18:1, 2-16:1) acyltransferase, mitochondrial membrane (r_2735), EC 2.3.1.23
   monolysocardiolipin (1-16:1, 2-16:1, 4-16:1) + phosphatidylcholine (1-18:1, 2-16:1) ⇌ cardiolipin (1-16:1, 2-16:1, 3-16:1, 4-16:1) + 1-acylglycerophosphocholine (18:1)  (mitochondrial membrane)
   Genes: A0A1D8PIG7
   Evidence: PMID 22345606

29. MLCL (2-16:1, 3-16:0, 4-16:1):PC (1-18:1, 2-16:1) acyltransferase, mitochondrial membrane (r_2623), EC 2.3.1.23
   monolysocardiolipin (2-16:1, 3-16:0, 4-16:1) + phosphatidylcholine (1-18:1, 2-16:1) ⇌ cardiolipin (1-16:1, 2-16:1, 3-16:0, 4-16:1) + 1-acylglycerophosphocholine (18:1)  (mitochondrial membrane)
   Genes: A0A1D8PIG7
   Evidence: PMID 22345606

30. MLCL (2-16:1, 3-16:0, 4-16:1):PC (1-16:1, 2-16:1) acyltransferase, mitochondrial membrane (r_2621), EC 2.3.1.23
   monolysocardiolipin (2-16:1, 3-16:0, 4-16:1) + phosphatidylcholine (1-16:1, 2-16:1) ⇌ cardiolipin (1-16:1, 2-16:1, 3-16:0, 4-16:1) + 1-acylglycerophosphocholine (16:1)  (mitochondrial membrane)
   Genes: A0A1D8PIG7
   Evidence: PMID 22345606

31. MLCL (2-16:1, 3-16:0, 4-16:1):PC (1-18:0, 2-16:1) acyltransferase, mitochondrial membrane (r_2622), EC 2.3.1.23
   monolysocardiolipin (2-16:1, 3-16:0, 4-16:1) + phosphatidylcholine (1-18:0, 2-16:1) ⇌ cardiolipin (1-16:1, 2-16:1, 3-16:0, 4-16:1) + 1-acylglycerophosphocholine (18:0)  (mitochondrial membrane)
   Genes: A0A1D8PIG7
   Evidence: PMID 22345606

32. MLCL (2-16:1, 3-16:0, 4-16:1):PC (1-18:0, 2-18:1) acyltransferase, mitochondrial membrane (r_2626), EC 2.3.1.23
   monolysocardiolipin (2-16:1, 3-16:0, 4-16:1) + phosphatidylcholine (1-18:0, 2-18:1) ⇌ cardiolipin (1-18:1, 2-16:1, 3-16:0, 4-16:1) + 1-acylglycerophosphocholine (18:0)  (mitochondrial membrane)
   Genes: A0A1D8PIG7
   Evidence: PMID 22345606

33. CL (1-18:1, 2-16:1, 3-16:0, 4-16:1) phospholipase (3-position), mitochondrial membrane (r_2611), EC 3.5.1.-
   H2O + cardiolipin (1-18:1, 2-16:1, 3-16:0, 4-16:1) → H+ + palmitate + monolysocardiolipin (1-18:1, 2-16:1, 4-16:1)  (mitochondrial membrane)
   Genes: A0A1D8PPD3
   Evidence: PMID 22345606

34. MLCL (1-18:1, 2-16:1, 4-16:1):PC (1-16:0, 2-16:1) acyltransferase, mitochondrial membrane (r_2764), EC 2.3.1.23
   monolysocardiolipin (1-18:1, 2-16:1, 4-16:1) + phosphatidylcholine (1-16:0, 2-16:1) ⇌ cardiolipin (1-18:1, 2-16:1, 3-16:1, 4-16:1) + 1-acylglycerophosphocholine (16:0)  (mitochondrial membrane)
   Genes: A0A1D8PIG7
   Evidence: PMID 22345606

35. MLCL (2-16:1, 3-16:1, 4-16:1):PC (1-16:0, 2-18:1) acyltransferase, mitochondrial membrane (r_2632), EC 2.3.1.23
   monolysocardiolipin (2-16:1, 3-16:1, 4-16:1) + phosphatidylcholine (1-16:0, 2-18:1) ⇌ cardiolipin (1-18:1, 2-16:1, 3-16:1, 4-16:1) + 1-acylglycerophosphocholine (16:0)  (mitochondrial membrane)
   Genes: A0A1D8PIG7
   Evidence: PMID 22345606

36. MLCL (2-16:1, 3-16:1, 4-16:1):PC (1-16:1, 2-18:1) acyltransferase, mitochondrial membrane (r_2633), EC 2.3.1.23
   monolysocardiolipin (2-16:1, 3-16:1, 4-16:1) + phosphatidylcholine (1-16:1, 2-18:1) ⇌ cardiolipin (1-18:1, 2-16:1, 3-16:1, 4-16:1) + 1-acylglycerophosphocholine (16:1)  (mitochondrial membrane)
   Genes: A0A1D8PIG7
   Evidence: PMID 22345606

37. MLCL (2-16:1, 3-16:1, 4-16:1):PC (1-18:0, 2-18:1) acyltransferase, mitochondrial membrane (r_2634), EC 2.3.1.23
   monolysocardiolipin (2-16:1, 3-16:1, 4-16:1) + phosphatidylcholine (1-18:0, 2-18:1) ⇌ cardiolipin (1-18:1, 2-16:1, 3-16:1, 4-16:1) + 1-acylglycerophosphocholine (18:0)  (mitochondrial membrane)
   Genes: A0A1D8PIG7
   Evidence: PMID 22345606

38. MLCL (2-16:1, 3-16:1, 4-16:1):PC (1-18:1, 2-18:1) acyltransferase, mitochondrial membrane (r_2635), EC 2.3.1.23
   monolysocardiolipin (2-16:1, 3-16:1, 4-16:1) + phosphatidylcholine (1-18:1, 2-18:1) ⇌ cardiolipin (1-18:1, 2-16:1, 3-16:1, 4-16:1) + 1-acylglycerophosphocholine (18:1)  (mitochondrial membrane)
   Genes: A0A1D8PIG7
   Evidence: PMID 22345606

39. MLCL (1-18:1, 2-16:1, 4-16:1):PC (1-16:1, 2-16:1) acyltransferase, mitochondrial membrane (r_2765), EC 2.3.1.23
   monolysocardiolipin (1-18:1, 2-16:1, 4-16:1) + phosphatidylcholine (1-16:1, 2-16:1) ⇌ cardiolipin (1-18:1, 2-16:1, 3-16:1, 4-16:1) + 1-acylglycerophosphocholine (16:1)  (mitochondrial membrane)
   Genes: A0A1D8PIG7
   Evidence: PMID 22345606

40. MLCL (1-18:1, 2-16:1, 4-16:1):PC (1-18:0, 2-16:1) acyltransferase, mitochondrial membrane (r_2766), EC 2.3.1.23
   monolysocardiolipin (1-18:1, 2-16:1, 4-16:1) + phosphatidylcholine (1-18:0, 2-16:1) ⇌ cardiolipin (1-18:1, 2-16:1, 3-16:1, 4-16:1) + 1-acylglycerophosphocholine (18:0)  (mitochondrial membrane)
   Genes: A0A1D8PIG7
   Evidence: PMID 22345606

41. MLCL (1-18:1, 2-16:1, 4-16:1):PC (1-18:1, 2-16:1) acyltransferase, mitochondrial membrane (r_2767), EC 2.3.1.23
   monolysocardiolipin (1-18:1, 2-16:1, 4-16:1) + phosphatidylcholine (1-18:1, 2-16:1) ⇌ cardiolipin (1-18:1, 2-16:1, 3-16:1, 4-16:1) + 1-acylglycerophosphocholine (18:1)  (mitochondrial membrane)
   Genes: A0A1D8PIG7
   Evidence: PMID 22345606

42. MLCL (2-16:1, 3-16:0, 4-16:1):PC (1-18:1, 2-18:1) acyltransferase, mitochondrial membrane (r_2627), EC 2.3.1.23
   monolysocardiolipin (2-16:1, 3-16:0, 4-16:1) + phosphatidylcholine (1-18:1, 2-18:1) ⇌ cardiolipin (1-18:1, 2-16:1, 3-16:0, 4-16:1) + 1-acylglycerophosphocholine (18:1)  (mitochondrial membrane)
   Genes: A0A1D8PIG7
   Evidence: PMID 22345606

43. MLCL (2-16:1, 3-16:0, 4-16:1):PC (1-16:0, 2-18:1) acyltransferase, mitochondrial membrane (r_2624), EC 2.3.1.23
   monolysocardiolipin (2-16:1, 3-16:0, 4-16:1) + phosphatidylcholine (1-16:0, 2-18:1) ⇌ cardiolipin (1-18:1, 2-16:1, 3-16:0, 4-16:1) + 1-acylglycerophosphocholine (16:0)  (mitochondrial membrane)
   Genes: A0A1D8PIG7
   Evidence: PMID 22345606

44. MLCL (2-16:1, 3-16:0, 4-16:1):PC (1-16:1, 2-18:1) acyltransferase, mitochondrial membrane (r_2625), EC 2.3.1.23
   monolysocardiolipin (2-16:1, 3-16:0, 4-16:1) + phosphatidylcholine (1-16:1, 2-18:1) ⇌ cardiolipin (1-18:1, 2-16:1, 3-16:0, 4-16:1) + 1-acylglycerophosphocholine (16:1)  (mitochondrial membrane)
   Genes: A0A1D8PIG7
   Evidence: PMID 22345606

45. MLCL (2-16:1, 3-18:0, 4-16:1):PC (1-16:1, 2-16:1) acyltransferase, mitochondrial membrane (r_2637), EC 2.3.1.23
   monolysocardiolipin (2-16:1, 3-18:0, 4-16:1) + phosphatidylcholine (1-16:1, 2-16:1) ⇌ cardiolipin (1-16:1, 2-16:1, 3-18:0, 4-16:1) + 1-acylglycerophosphocholine (16:1)  (mitochondrial membrane)
   Genes: A0A1D8PIG7
   Evidence: PMID 22345606

46. CL (1-16:1, 2-16:1, 3-18:0, 4-16:1) phospholipase (3-position), mitochondrial membrane (r_2606), EC 3.5.1.-
   H2O + cardiolipin (1-16:1, 2-16:1, 3-18:0, 4-16:1) → H+ + stearate + monolysocardiolipin (1-16:1, 2-16:1, 4-16:1)  (mitochondrial membrane)
   Genes: A0A1D8PPD3
   Evidence: PMID 22345606

47. MLCL (1-16:1, 2-16:1, 4-16:1):PC (1-16:0, 2-18:1) acyltransferase, mitochondrial membrane (r_2736), EC 2.3.1.23
   monolysocardiolipin (1-16:1, 2-16:1, 4-16:1) + phosphatidylcholine (1-16:0, 2-18:1) ⇌ cardiolipin (1-16:1, 2-16:1, 3-18:1, 4-16:1) + 1-acylglycerophosphocholine (16:0)  (mitochondrial membrane)
   Genes: A0A1D8PIG7
   Evidence: PMID 22345606

48. MLCL (2-16:1, 3-18:1, 4-16:1):PC (1-16:0, 2-16:1) acyltransferase, mitochondrial membrane (r_2644), EC 2.3.1.23
   monolysocardiolipin (2-16:1, 3-18:1, 4-16:1) + phosphatidylcholine (1-16:0, 2-16:1) ⇌ cardiolipin (1-16:1, 2-16:1, 3-18:1, 4-16:1) + 1-acylglycerophosphocholine (16:0)  (mitochondrial membrane)
   Genes: A0A1D8PIG7
   Evidence: PMID 22345606

49. MLCL (2-16:1, 3-18:1, 4-16:1):PC (1-16:1, 2-16:1) acyltransferase, mitochondrial membrane (r_2645), EC 2.3.1.23
   monolysocardiolipin (2-16:1, 3-18:1, 4-16:1) + phosphatidylcholine (1-16:1, 2-16:1) ⇌ cardiolipin (1-16:1, 2-16:1, 3-18:1, 4-16:1) + 1-acylglycerophosphocholine (16:1)  (mitochondrial membrane)
   Genes: A0A1D8PIG7
   Evidence: PMID 22345606

50. MLCL (2-16:1, 3-18:1, 4-16:1):PC (1-18:0, 2-16:1) acyltransferase, mitochondrial membrane (r_2646), EC 2.3.1.23
   monolysocardiolipin (2-16:1, 3-18:1, 4-16:1) + phosphatidylcholine (1-18:0, 2-16:1) ⇌ cardiolipin (1-16:1, 2-16:1, 3-18:1, 4-16:1) + 1-acylglycerophosphocholine (18:0)  (mitochondrial membrane)
   Genes: A0A1D8PIG7
   Evidence: PMID 22345606

51. MLCL (2-16:1, 3-18:1, 4-16:1):PC (1-18:1, 2-16:1) acyltransferase, mitochondrial membrane (r_2647), EC 2.3.1.23
   monolysocardiolipin (2-16:1, 3-18:1, 4-16:1) + phosphatidylcholine (1-18:1, 2-16:1) ⇌ cardiolipin (1-16:1, 2-16:1, 3-18:1, 4-16:1) + 1-acylglycerophosphocholine (18:1)  (mitochondrial membrane)
   Genes: A0A1D8PIG7
   Evidence: PMID 22345606

52. MLCL (1-16:1, 2-16:1, 4-16:1):PC (1-16:1, 2-18:1) acyltransferase, mitochondrial membrane (r_2737), EC 2.3.1.23
   monolysocardiolipin (1-16:1, 2-16:1, 4-16:1) + phosphatidylcholine (1-16:1, 2-18:1) ⇌ cardiolipin (1-16:1, 2-16:1, 3-18:1, 4-16:1) + 1-acylglycerophosphocholine (16:1)  (mitochondrial membrane)
   Genes: A0A1D8PIG7
   Evidence: PMID 22345606

53. MLCL (1-16:1, 2-16:1, 4-16:1):PC (1-18:0, 2-18:1) acyltransferase, mitochondrial membrane (r_2738), EC 2.3.1.23
   monolysocardiolipin (1-16:1, 2-16:1, 4-16:1) + phosphatidylcholine (1-18:0, 2-18:1) ⇌ cardiolipin (1-16:1, 2-16:1, 3-18:1, 4-16:1) + 1-acylglycerophosphocholine (18:0)  (mitochondrial membrane)
   Genes: A0A1D8PIG7
   Evidence: PMID 22345606

54. MLCL (1-16:1, 2-16:1, 4-16:1):PC (1-18:1, 2-18:1) acyltransferase, mitochondrial membrane (r_2739), EC 2.3.1.23
   monolysocardiolipin (1-16:1, 2-16:1, 4-16:1) + phosphatidylcholine (1-18:1, 2-18:1) ⇌ cardiolipin (1-16:1, 2-16:1, 3-18:1, 4-16:1) + 1-acylglycerophosphocholine (18:1)  (mitochondrial membrane)
   Genes: A0A1D8PIG7
   Evidence: PMID 22345606

55. MLCL (2-16:1, 3-18:0, 4-16:1):PC (1-18:1, 2-16:1) acyltransferase, mitochondrial membrane (r_2639), EC 2.3.1.23
   monolysocardiolipin (2-16:1, 3-18:0, 4-16:1) + phosphatidylcholine (1-18:1, 2-16:1) ⇌ cardiolipin (1-16:1, 2-16:1, 3-18:0, 4-16:1) + 1-acylglycerophosphocholine (18:1)  (mitochondrial membrane)
   Genes: A0A1D8PIG7
   Evidence: PMID 22345606

56. MLCL (2-16:1, 3-18:0, 4-16:1):PC (1-16:0, 2-16:1) acyltransferase, mitochondrial membrane (r_2636), EC 2.3.1.23
   monolysocardiolipin (2-16:1, 3-18:0, 4-16:1) + phosphatidylcholine (1-16:0, 2-16:1) ⇌ cardiolipin (1-16:1, 2-16:1, 3-18:0, 4-16:1) + 1-acylglycerophosphocholine (16:0)  (mitochondrial membrane)
   Genes: A0A1D8PIG7
   Evidence: PMID 22345606

57. MLCL (2-16:1, 3-18:0, 4-16:1):PC (1-18:0, 2-16:1) acyltransferase, mitochondrial membrane (r_2638), EC 2.3.1.23
   monolysocardiolipin (2-16:1, 3-18:0, 4-16:1) + phosphatidylcholine (1-18:0, 2-16:1) ⇌ cardiolipin (1-16:1, 2-16:1, 3-18:0, 4-16:1) + 1-acylglycerophosphocholine (18:0)  (mitochondrial membrane)
   Genes: A0A1D8PIG7
   Evidence: PMID 22345606

58. MLCL (2-16:1, 3-18:0, 4-16:1):PC (1-18:0, 2-18:1) acyltransferase, mitochondrial membrane (r_2642), EC 2.3.1.23
   monolysocardiolipin (2-16:1, 3-18:0, 4-16:1) + phosphatidylcholine (1-18:0, 2-18:1) ⇌ cardiolipin (1-18:1, 2-16:1, 3-18:0, 4-16:1) + 1-acylglycerophosphocholine (18:0)  (mitochondrial membrane)
   Genes: A0A1D8PIG7
   Evidence: PMID 22345606

59. CL (1-18:1, 2-16:1, 3-18:0, 4-16:1) phospholipase (3-position), mitochondrial membrane (r_2612), EC 3.5.1.-
   H2O + cardiolipin (1-18:1, 2-16:1, 3-18:0, 4-16:1) → H+ + stearate + monolysocardiolipin (1-18:1, 2-16:1, 4-16:1)  (mitochondrial membrane)
   Genes: A0A1D8PPD3
   Evidence: PMID 22345606

60. MLCL (1-18:1, 2-16:1, 4-16:1):PC (1-16:0, 2-18:1) acyltransferase, mitochondrial membrane (r_2768), EC 2.3.1.23
   monolysocardiolipin (1-18:1, 2-16:1, 4-16:1) + phosphatidylcholine (1-16:0, 2-18:1) ⇌ cardiolipin (1-18:1, 2-16:1, 3-18:1, 4-16:1) + 1-acylglycerophosphocholine (16:0)  (mitochondrial membrane)
   Genes: A0A1D8PIG7
   Evidence: PMID 22345606

61. MLCL (2-16:1, 3-18:1, 4-16:1):PC (1-16:0, 2-18:1) acyltransferase, mitochondrial membrane (r_2648), EC 2.3.1.23
   monolysocardiolipin (2-16:1, 3-18:1, 4-16:1) + phosphatidylcholine (1-16:0, 2-18:1) ⇌ cardiolipin (1-18:1, 2-16:1, 3-18:1, 4-16:1) + 1-acylglycerophosphocholine (16:0)  (mitochondrial membrane)
   Genes: A0A1D8PIG7
   Evidence: PMID 22345606

62. MLCL (2-16:1, 3-18:1, 4-16:1):PC (1-16:1, 2-18:1) acyltransferase, mitochondrial membrane (r_2649), EC 2.3.1.23
   monolysocardiolipin (2-16:1, 3-18:1, 4-16:1) + phosphatidylcholine (1-16:1, 2-18:1) ⇌ cardiolipin (1-18:1, 2-16:1, 3-18:1, 4-16:1) + 1-acylglycerophosphocholine (16:1)  (mitochondrial membrane)
   Genes: A0A1D8PIG7
   Evidence: PMID 22345606

63. MLCL (2-16:1, 3-18:1, 4-16:1):PC (1-18:0, 2-18:1) acyltransferase, mitochondrial membrane (r_2650), EC 2.3.1.23
   monolysocardiolipin (2-16:1, 3-18:1, 4-16:1) + phosphatidylcholine (1-18:0, 2-18:1) ⇌ cardiolipin (1-18:1, 2-16:1, 3-18:1, 4-16:1) + 1-acylglycerophosphocholine (18:0)  (mitochondrial membrane)
   Genes: A0A1D8PIG7
   Evidence: PMID 22345606

64. MLCL (2-16:1, 3-18:1, 4-16:1):PC (1-18:1, 2-18:1) acyltransferase, mitochondrial membrane (r_2651), EC 2.3.1.23
   monolysocardiolipin (2-16:1, 3-18:1, 4-16:1) + phosphatidylcholine (1-18:1, 2-18:1) ⇌ cardiolipin (1-18:1, 2-16:1, 3-18:1, 4-16:1) + 1-acylglycerophosphocholine (18:1)  (mitochondrial membrane)
   Genes: A0A1D8PIG7
   Evidence: PMID 22345606

65. MLCL (1-18:1, 2-16:1, 4-16:1):PC (1-16:1, 2-18:1) acyltransferase, mitochondrial membrane (r_2769), EC 2.3.1.23
   monolysocardiolipin (1-18:1, 2-16:1, 4-16:1) + phosphatidylcholine (1-16:1, 2-18:1) ⇌ cardiolipin (1-18:1, 2-16:1, 3-18:1, 4-16:1) + 1-acylglycerophosphocholine (16:1)  (mitochondrial membrane)
   Genes: A0A1D8PIG7
   Evidence: PMID 22345606

66. MLCL (1-18:1, 2-16:1, 4-16:1):PC (1-18:0, 2-18:1) acyltransferase, mitochondrial membrane (r_2770), EC 2.3.1.23
   monolysocardiolipin (1-18:1, 2-16:1, 4-16:1) + phosphatidylcholine (1-18:0, 2-18:1) ⇌ cardiolipin (1-18:1, 2-16:1, 3-18:1, 4-16:1) + 1-acylglycerophosphocholine (18:0)  (mitochondrial membrane)
   Genes: A0A1D8PIG7
   Evidence: PMID 22345606

67. MLCL (1-18:1, 2-16:1, 4-16:1):PC (1-18:1, 2-18:1) acyltransferase, mitochondrial membrane (r_2771), EC 2.3.1.23
   monolysocardiolipin (1-18:1, 2-16:1, 4-16:1) + phosphatidylcholine (1-18:1, 2-18:1) ⇌ cardiolipin (1-18:1, 2-16:1, 3-18:1, 4-16:1) + 1-acylglycerophosphocholine (18:1)  (mitochondrial membrane)
   Genes: A0A1D8PIG7
   Evidence: PMID 22345606

68. MLCL (2-16:1, 3-18:0, 4-16:1):PC (1-18:1, 2-18:1) acyltransferase, mitochondrial membrane (r_2643), EC 2.3.1.23
   monolysocardiolipin (2-16:1, 3-18:0, 4-16:1) + phosphatidylcholine (1-18:1, 2-18:1) ⇌ cardiolipin (1-18:1, 2-16:1, 3-18:0, 4-16:1) + 1-acylglycerophosphocholine (18:1)  (mitochondrial membrane)
   Genes: A0A1D8PIG7
   Evidence: PMID 22345606

69. MLCL (2-16:1, 3-18:0, 4-16:1):PC (1-16:0, 2-18:1) acyltransferase, mitochondrial membrane (r_2640), EC 2.3.1.23
   monolysocardiolipin (2-16:1, 3-18:0, 4-16:1) + phosphatidylcholine (1-16:0, 2-18:1) ⇌ cardiolipin (1-18:1, 2-16:1, 3-18:0, 4-16:1) + 1-acylglycerophosphocholine (16:0)  (mitochondrial membrane)
   Genes: A0A1D8PIG7
   Evidence: PMID 22345606

70. MLCL (2-16:1, 3-18:0, 4-16:1):PC (1-16:1, 2-18:1) acyltransferase, mitochondrial membrane (r_2641), EC 2.3.1.23
   monolysocardiolipin (2-16:1, 3-18:0, 4-16:1) + phosphatidylcholine (1-16:1, 2-18:1) ⇌ cardiolipin (1-18:1, 2-16:1, 3-18:0, 4-16:1) + 1-acylglycerophosphocholine (16:1)  (mitochondrial membrane)
   Genes: A0A1D8PIG7
   Evidence: PMID 22345606

71. MLCL (2-16:1, 3-16:0, 4-18:1):PC (1-16:1, 2-16:1) acyltransferase, mitochondrial membrane (r_2653), EC 2.3.1.23
   monolysocardiolipin (2-16:1, 3-16:0, 4-18:1) + phosphatidylcholine (1-16:1, 2-16:1) ⇌ cardiolipin (1-16:1, 2-16:1, 3-16:0, 4-18:1) + 1-acylglycerophosphocholine (16:1)  (mitochondrial membrane)
   Genes: A0A1D8PIG7
   Evidence: PMID 22345606

72. CL (1-16:1, 2-16:1, 3-16:0, 4-18:1) phospholipase (3-position), mitochondrial membrane (r_2607), EC 3.5.1.-
   H2O + cardiolipin (1-16:1, 2-16:1, 3-16:0, 4-18:1) → H+ + palmitate + monolysocardiolipin (1-16:1, 2-16:1, 4-18:1)  (mitochondrial membrane)
   Genes: A0A1D8PPD3
   Evidence: PMID 22345606

73. MLCL (1-16:1, 2-16:1, 4-18:1):PC (1-16:0, 2-16:1) acyltransferase, mitochondrial membrane (r_2740), EC 2.3.1.23
   monolysocardiolipin (1-16:1, 2-16:1, 4-18:1) + phosphatidylcholine (1-16:0, 2-16:1) ⇌ cardiolipin (1-16:1, 2-16:1, 3-16:1, 4-18:1) + 1-acylglycerophosphocholine (16:0)  (mitochondrial membrane)
   Genes: A0A1D8PIG7
   Evidence: PMID 22345606

74. MLCL (2-16:1, 3-16:1, 4-18:1):PC (1-16:0, 2-16:1) acyltransferase, mitochondrial membrane (r_2660), EC 2.3.1.23
   monolysocardiolipin (2-16:1, 3-16:1, 4-18:1) + phosphatidylcholine (1-16:0, 2-16:1) ⇌ cardiolipin (1-16:1, 2-16:1, 3-16:1, 4-18:1) + 1-acylglycerophosphocholine (16:0)  (mitochondrial membrane)
   Genes: A0A1D8PIG7
   Evidence: PMID 22345606

75. MLCL (2-16:1, 3-16:1, 4-18:1):PC (1-16:1, 2-16:1) acyltransferase, mitochondrial membrane (r_2661), EC 2.3.1.23
   monolysocardiolipin (2-16:1, 3-16:1, 4-18:1) + phosphatidylcholine (1-16:1, 2-16:1) ⇌ cardiolipin (1-16:1, 2-16:1, 3-16:1, 4-18:1) + 1-acylglycerophosphocholine (16:1)  (mitochondrial membrane)
   Genes: A0A1D8PIG7
   Evidence: PMID 22345606

76. MLCL (2-16:1, 3-16:1, 4-18:1):PC (1-18:0, 2-16:1) acyltransferase, mitochondrial membrane (r_2662), EC 2.3.1.23
   monolysocardiolipin (2-16:1, 3-16:1, 4-18:1) + phosphatidylcholine (1-18:0, 2-16:1) ⇌ cardiolipin (1-16:1, 2-16:1, 3-16:1, 4-18:1) + 1-acylglycerophosphocholine (18:0)  (mitochondrial membrane)
   Genes: A0A1D8PIG7
   Evidence: PMID 22345606

77. MLCL (2-16:1, 3-16:1, 4-18:1):PC (1-18:1, 2-16:1) acyltransferase, mitochondrial membrane (r_2663), EC 2.3.1.23
   monolysocardiolipin (2-16:1, 3-16:1, 4-18:1) + phosphatidylcholine (1-18:1, 2-16:1) ⇌ cardiolipin (1-16:1, 2-16:1, 3-16:1, 4-18:1) + 1-acylglycerophosphocholine (18:1)  (mitochondrial membrane)
   Genes: A0A1D8PIG7
   Evidence: PMID 22345606

78. MLCL (1-16:1, 2-16:1, 4-18:1):PC (1-16:1, 2-16:1) acyltransferase, mitochondrial membrane (r_2741), EC 2.3.1.23
   monolysocardiolipin (1-16:1, 2-16:1, 4-18:1) + phosphatidylcholine (1-16:1, 2-16:1) ⇌ cardiolipin (1-16:1, 2-16:1, 3-16:1, 4-18:1) + 1-acylglycerophosphocholine (16:1)  (mitochondrial membrane)
   Genes: A0A1D8PIG7
   Evidence: PMID 22345606

79. MLCL (1-16:1, 2-16:1, 4-18:1):PC (1-18:0, 2-16:1) acyltransferase, mitochondrial membrane (r_2742), EC 2.3.1.23
   monolysocardiolipin (1-16:1, 2-16:1, 4-18:1) + phosphatidylcholine (1-18:0, 2-16:1) ⇌ cardiolipin (1-16:1, 2-16:1, 3-16:1, 4-18:1) + 1-acylglycerophosphocholine (18:0)  (mitochondrial membrane)
   Genes: A0A1D8PIG7
   Evidence: PMID 22345606

80. MLCL (1-16:1, 2-16:1, 4-18:1):PC (1-18:1, 2-16:1) acyltransferase, mitochondrial membrane (r_2743), EC 2.3.1.23
   monolysocardiolipin (1-16:1, 2-16:1, 4-18:1) + phosphatidylcholine (1-18:1, 2-16:1) ⇌ cardiolipin (1-16:1, 2-16:1, 3-16:1, 4-18:1) + 1-acylglycerophosphocholine (18:1)  (mitochondrial membrane)
   Genes: A0A1D8PIG7
   Evidence: PMID 22345606

81. MLCL (2-16:1, 3-16:0, 4-18:1):PC (1-18:1, 2-16:1) acyltransferase, mitochondrial membrane (r_2655), EC 2.3.1.23
   monolysocardiolipin (2-16:1, 3-16:0, 4-18:1) + phosphatidylcholine (1-18:1, 2-16:1) ⇌ cardiolipin (1-16:1, 2-16:1, 3-16:0, 4-18:1) + 1-acylglycerophosphocholine (18:1)  (mitochondrial membrane)
   Genes: A0A1D8PIG7
   Evidence: PMID 22345606

82. MLCL (2-16:1, 3-16:0, 4-18:1):PC (1-16:0, 2-16:1) acyltransferase, mitochondrial membrane (r_2652), EC 2.3.1.23
   monolysocardiolipin (2-16:1, 3-16:0, 4-18:1) + phosphatidylcholine (1-16:0, 2-16:1) ⇌ cardiolipin (1-16:1, 2-16:1, 3-16:0, 4-18:1) + 1-acylglycerophosphocholine (16:0)  (mitochondrial membrane)
   Genes: A0A1D8PIG7
   Evidence: PMID 22345606

83. MLCL (2-16:1, 3-16:0, 4-18:1):PC (1-18:0, 2-16:1) acyltransferase, mitochondrial membrane (r_2654), EC 2.3.1.23
   monolysocardiolipin (2-16:1, 3-16:0, 4-18:1) + phosphatidylcholine (1-18:0, 2-16:1) ⇌ cardiolipin (1-16:1, 2-16:1, 3-16:0, 4-18:1) + 1-acylglycerophosphocholine (18:0)  (mitochondrial membrane)
   Genes: A0A1D8PIG7
   Evidence: PMID 22345606

84. MLCL (2-16:1, 3-16:0, 4-18:1):PC (1-18:0, 2-18:1) acyltransferase, mitochondrial membrane (r_2658), EC 2.3.1.23
   monolysocardiolipin (2-16:1, 3-16:0, 4-18:1) + phosphatidylcholine (1-18:0, 2-18:1) ⇌ cardiolipin (1-18:1, 2-16:1, 3-16:0, 4-18:1) + 1-acylglycerophosphocholine (18:0)  (mitochondrial membrane)
   Genes: A0A1D8PIG7
   Evidence: PMID 22345606

85. CL (1-18:1, 2-16:1, 3-16:0, 4-18:1) phospholipase (3-position), mitochondrial membrane (r_2613), EC 3.5.1.-
   H2O + cardiolipin (1-18:1, 2-16:1, 3-16:0, 4-18:1) → H+ + palmitate + monolysocardiolipin (1-18:1, 2-16:1, 4-18:1)  (mitochondrial membrane)
   Genes: A0A1D8PPD3
   Evidence: PMID 22345606

86. MLCL (1-18:1, 2-16:1, 4-18:1):PC (1-16:0, 2-16:1) acyltransferase, mitochondrial membrane (r_2772), EC 2.3.1.23
   monolysocardiolipin (1-18:1, 2-16:1, 4-18:1) + phosphatidylcholine (1-16:0, 2-16:1) ⇌ cardiolipin (1-18:1, 2-16:1, 3-16:1, 4-18:1) + 1-acylglycerophosphocholine (16:0)  (mitochondrial membrane)
   Genes: A0A1D8PIG7
   Evidence: PMID 22345606

87. MLCL (2-16:1, 3-16:1, 4-18:1):PC (1-16:0, 2-18:1) acyltransferase, mitochondrial membrane (r_2664), EC 2.3.1.23
   monolysocardiolipin (2-16:1, 3-16:1, 4-18:1) + phosphatidylcholine (1-16:0, 2-18:1) ⇌ cardiolipin (1-18:1, 2-16:1, 3-16:1, 4-18:1) + 1-acylglycerophosphocholine (16:0)  (mitochondrial membrane)
   Genes: A0A1D8PIG7
   Evidence: PMID 22345606

88. MLCL (2-16:1, 3-16:1, 4-18:1):PC (1-16:1, 2-18:1) acyltransferase, mitochondrial membrane (r_2665), EC 2.3.1.23
   monolysocardiolipin (2-16:1, 3-16:1, 4-18:1) + phosphatidylcholine (1-16:1, 2-18:1) ⇌ cardiolipin (1-18:1, 2-16:1, 3-16:1, 4-18:1) + 1-acylglycerophosphocholine (16:1)  (mitochondrial membrane)
   Genes: A0A1D8PIG7
   Evidence: PMID 22345606

89. MLCL (2-16:1, 3-16:1, 4-18:1):PC (1-18:0, 2-18:1) acyltransferase, mitochondrial membrane (r_2666), EC 2.3.1.23
   monolysocardiolipin (2-16:1, 3-16:1, 4-18:1) + phosphatidylcholine (1-18:0, 2-18:1) ⇌ cardiolipin (1-18:1, 2-16:1, 3-16:1, 4-18:1) + 1-acylglycerophosphocholine (18:0)  (mitochondrial membrane)
   Genes: A0A1D8PIG7
   Evidence: PMID 22345606

90. MLCL (2-16:1, 3-16:1, 4-18:1):PC (1-18:1, 2-18:1) acyltransferase, mitochondrial membrane (r_2667), EC 2.3.1.23
   monolysocardiolipin (2-16:1, 3-16:1, 4-18:1) + phosphatidylcholine (1-18:1, 2-18:1) ⇌ cardiolipin (1-18:1, 2-16:1, 3-16:1, 4-18:1) + 1-acylglycerophosphocholine (18:1)  (mitochondrial membrane)
   Genes: A0A1D8PIG7
   Evidence: PMID 22345606

91. MLCL (1-18:1, 2-16:1, 4-18:1):PC (1-16:1, 2-16:1) acyltransferase, mitochondrial membrane (r_2773), EC 2.3.1.23
   monolysocardiolipin (1-18:1, 2-16:1, 4-18:1) + phosphatidylcholine (1-16:1, 2-16:1) ⇌ cardiolipin (1-18:1, 2-16:1, 3-16:1, 4-18:1) + 1-acylglycerophosphocholine (16:1)  (mitochondrial membrane)
   Genes: A0A1D8PIG7
   Evidence: PMID 22345606

92. MLCL (1-18:1, 2-16:1, 4-18:1):PC (1-18:0, 2-16:1) acyltransferase, mitochondrial membrane (r_2774), EC 2.3.1.23
   monolysocardiolipin (1-18:1, 2-16:1, 4-18:1) + phosphatidylcholine (1-18:0, 2-16:1) ⇌ cardiolipin (1-18:1, 2-16:1, 3-16:1, 4-18:1) + 1-acylglycerophosphocholine (18:0)  (mitochondrial membrane)
   Genes: A0A1D8PIG7
   Evidence: PMID 22345606

93. MLCL (1-18:1, 2-16:1, 4-18:1):PC (1-18:1, 2-16:1) acyltransferase, mitochondrial membrane (r_2775), EC 2.3.1.23
   monolysocardiolipin (1-18:1, 2-16:1, 4-18:1) + phosphatidylcholine (1-18:1, 2-16:1) ⇌ cardiolipin (1-18:1, 2-16:1, 3-16:1, 4-18:1) + 1-acylglycerophosphocholine (18:1)  (mitochondrial membrane)
   Genes: A0A1D8PIG7
   Evidence: PMID 22345606

94. MLCL (2-16:1, 3-16:0, 4-18:1):PC (1-18:1, 2-18:1) acyltransferase, mitochondrial membrane (r_2659), EC 2.3.1.23
   monolysocardiolipin (2-16:1, 3-16:0, 4-18:1) + phosphatidylcholine (1-18:1, 2-18:1) ⇌ cardiolipin (1-18:1, 2-16:1, 3-16:0, 4-18:1) + 1-acylglycerophosphocholine (18:1)  (mitochondrial membrane)
   Genes: A0A1D8PIG7
   Evidence: PMID 22345606

95. MLCL (2-16:1, 3-16:0, 4-18:1):PC (1-16:0, 2-18:1) acyltransferase, mitochondrial membrane (r_2656), EC 2.3.1.23
   monolysocardiolipin (2-16:1, 3-16:0, 4-18:1) + phosphatidylcholine (1-16:0, 2-18:1) ⇌ cardiolipin (1-18:1, 2-16:1, 3-16:0, 4-18:1) + 1-acylglycerophosphocholine (16:0)  (mitochondrial membrane)
   Genes: A0A1D8PIG7
   Evidence: PMID 22345606

96. MLCL (2-16:1, 3-16:0, 4-18:1):PC (1-16:1, 2-18:1) acyltransferase, mitochondrial membrane (r_2657), EC 2.3.1.23
   monolysocardiolipin (2-16:1, 3-16:0, 4-18:1) + phosphatidylcholine (1-16:1, 2-18:1) ⇌ cardiolipin (1-18:1, 2-16:1, 3-16:0, 4-18:1) + 1-acylglycerophosphocholine (16:1)  (mitochondrial membrane)
   Genes: A0A1D8PIG7
   Evidence: PMID 22345606

97. MLCL (2-18:1, 3-16:0, 4-16:1):PC (1-16:1, 2-16:1) acyltransferase, mitochondrial membrane (r_2669), EC 2.3.1.23
   monolysocardiolipin (2-18:1, 3-16:0, 4-16:1) + phosphatidylcholine (1-16:1, 2-16:1) ⇌ cardiolipin (1-16:1, 2-18:1, 3-16:0, 4-16:1) + 1-acylglycerophosphocholine (16:1)  (mitochondrial membrane)
   Genes: A0A1D8PIG7
   Evidence: PMID 22345606

98. CL (1-16:1, 2-18:1, 3-16:0, 4-16:1) phospholipase (3-position), mitochondrial membrane (r_2617), EC 3.5.1.-
   H2O + cardiolipin (1-16:1, 2-18:1, 3-16:0, 4-16:1) → H+ + palmitate + monolysocardiolipin (1-16:1, 2-18:1, 4-16:1)  (mitochondrial membrane)
   Genes: A0A1D8PPD3
   Evidence: PMID 22345606

99. MLCL (1-16:1, 2-18:1, 4-16:1):PC (1-16:0, 2-16:1) acyltransferase, mitochondrial membrane (r_2796), EC 2.3.1.23
   monolysocardiolipin (1-16:1, 2-18:1, 4-16:1) + phosphatidylcholine (1-16:0, 2-16:1) ⇌ cardiolipin (1-16:1, 2-18:1, 3-16:1, 4-16:1) + 1-acylglycerophosphocholine (16:0)  (mitochondrial membrane)
   Genes: A0A1D8PIG7
   Evidence: PMID 22345606